KBase model GCF_001880325.1: Cysteine and methionine metabolism
Organism: Thermus brockianus
13 reactions and 12 genes.
The model file names no subsystems; reactions are grouped by the subsystem or pathway that their identifiers have in BiGG, VMH, KEGG or MetaCyc, so a group may be only a fragment of its pathway.

1. O3-acetyl-L-serine:hydrogen-sulfide 2-amino-2-carboxyethyltransferase, EC 2.5.1.47, 2.5.1.65
   H2S + O-Acetyl-L-serine -> Acetate + L-Cysteine  (cytosol)
   Genes: A0O31_RS05485

2. 5-Methylthio-5-deoxy-D-ribose-1-phosphate ketol-isomerase, EC 5.3.1.23
   methylthioribose-1-phosphate <-> methylthioribulose-1-phosphate  (cytosol)
   Genes: A0O31_RS02325

3. O4-succinyl-L-homoserine:hydrogen sulfide S-(3-amino-3-carboxypropyl)transferase, EC 2.5.1.-, 2.5.1.48
   H2S + O-Succinyl-L-homoserine -> Succinate + Homocysteine  (cytosol)
   Genes: A0O31_RS10755 and A0O31_RS00035 and A0O31_RS02995

4. 5-Methyltetrahydrofolate:L-homocysteine S-methyltransferase, EC 2.1.1.13
   Homocysteine + 5-Methyltetrahydrofolate <-> L-Methionine + Tetrahydrofolate  (cytosol)
   Genes: A0O31_RS10650

5. ATP:L-methionine S-adenosyltransferase, EC 2.5.1.6
   H2O + ATP + L-Methionine -> Phosphate + PPi + S-Adenosyl-L-methionine + H+  (cytosol)
   Genes: A0O31_RS05015

6. S-adenosyl-L-methionine carboxy-lyase [(5-deoxy-5-adenosyl)(3-aminopropyl)methylsulfonium-forming], EC 4.1.1.50
   S-Adenosyl-L-methionine + H+ -> CO2 + S-Adenosylmethioninamine  (cytosol)
   Genes: A0O31_RS08725 and A0O31_RS09515

7. S-Adenosylmethioninamine:putrescine 3-aminopropyltransferase, EC 2.5.1.16
   Putrescine + S-Adenosylmethioninamine -> H+ + 5-Methylthioadenosine + Spermidine  (cytosol)
   Genes: A0O31_RS09510

8. Methylthioadenosine methylthioribohydrolase, EC 3.2.2.16, 3.2.2.9
   H2O + 5-Methylthioadenosine <-> Adenine + 5-Methylthio-D-ribose  (cytosol)
   Genes: A0O31_RS07595

9. S-Adenosyl-L-homocysteine homocysteinylribohydrolase, EC 3.2.2.9
   H2O + S-Adenosyl-homocysteine <-> Adenine + S-Ribosylhomocysteine  (cytosol)
   Genes: A0O31_RS07595

10. Acetyl-CoA:L-homoserine O-acetyltransferase, EC 2.3.1.31
   Acetyl-CoA + L-Homoserine -> CoA + O-Acetyl-L-homoserine  (cytosol)
   Genes: A0O31_RS10750

11. O-acetyl-L-homoserine acetate-lyase (L-homocysteine forming)
   H2S2O3 + O-Acetyl-L-homoserine + trdrd -> Acetate + H+ + Sulfite + Homocysteine + trdox  (cytosol)
   Genes: A0O31_RS10755 and A0O31_RS00035 and A0O31_RS02995

12. O-acetyl-L-homoserine:hydrogen sulfide S-(3-amino-3-carboxypropyl)transferase, EC 2.5.1.49, 4.2.99.10
   H2S + O-Acetyl-L-homoserine -> Acetate + Homocysteine  (cytosol)
   Genes: A0O31_RS10755 and A0O31_RS00035 and A0O31_RS02995

13. S-Adenosyl-L-homocysteine hydrolase, EC 3.3.1.1
   H2O + S-Adenosyl-homocysteine -> Homocysteine + Adenosine  (cytosol)